Histidine metabolism in Escherichia coli ABU 83972
Subsystem of AGORA2 Escherichia coli ABU 83972, a genome-scale metabolic model of Escherichia coli ABU 83972, version 2.01. It holds 16 reactions and 18 genes.

1. ATP phosphoribosyltransferase (ATPPRT), EC 2.4.2.17
   ATP + 5-Phospho-alpha-D-ribose 1-diphosphate => Diphosphate + 1-(5-Phosphoribosyl)-ATP  (cytosol)
   Genes: 655817.3.2455_1.peg
   MetaNetX MNXR68424

2. phosphoribosyl-ATP pyrophosphatase (PRATPP), EC 3.6.1.31
   Water + 1-(5-Phosphoribosyl)-ATP => proton + Diphosphate + 1-(5-Phosphoribosyl)-AMP  (cytosol)
   Genes: 655817.3.2462_5_4.peg
   MetaNetX MNXR4426

3. phosphoribosyl-AMP cyclohydrolase (PRAMPC), EC 3.5.4.19
   Water + 1-(5-Phosphoribosyl)-AMP => 1-(5-Phosphoribosyl)-5-[(5-phosphoribosylamino)methylideneamino]imidazole-4-carboxamide  (cytosol)
   Genes: 655817.3.2462_5_4.peg
   MetaNetX MNXR4424

4. 1-(5-phosphoribosyl)-5-[(5-phosphoribosylamino)methylideneamino)imidazole-4-carboxamide isomerase (PRMICI), EC 5.3.1.16
   1-(5-Phosphoribosyl)-5-[(5-phosphoribosylamino)methylideneamino]imidazole-4-carboxamide <=> 5-[(5-phospho-1-deoxyribulos-1-ylamino)methylideneamino]-1-(5-phosphoribosyl)imidazole-4-carboxamide  (cytosol)
   Genes: 655817.3.2460_6.peg
   MetaNetX MNXR4439

5. Imidazole-glycerol-3-phosphate synthase (IG3PS), EC 2.4.2.-
   L-glutamine + 5-[(5-phospho-1-deoxyribulos-1-ylamino)methylideneamino]-1-(5-phosphoribosyl)imidazole-4-carboxamide => 5-Amino-1-(5-Phospho-D-ribosyl)imidazole-4-carboxamide + D-erythro-1-(Imidazol-4-yl)glycerol 3-phosphate + L-glutamate + proton  (cytosol)
   Genes: 655817.3.2459_7.peg
   MetaNetX MNXR31741

6. imidazoleglycerol-phosphate dehydratase (IGPDH), EC 4.2.1.19
   D-erythro-1-(Imidazol-4-yl)glycerol 3-phosphate => Water + 3-(Imidazol-4-yl)-2-oxopropyl phosphate  (cytosol)
   Genes: 655817.3.2458_11_8.peg
   MetaNetX MNXR3090

7. Histidinol-phosphate aminotransferase (EC 2.6.1.9) (HSTPTr)
   2-Oxoglutarate + L-Histidinol phosphate <=> L-glutamate + 3-(Imidazol-4-yl)-2-oxopropyl phosphate  (cytosol)
   Genes: 655817.3.2457_9.peg
   MetaNetX MNXR31722

8. formimidoylglutamase (FGLU), EC 3.5.3.8
   N-Formimidoyl-L-glutamate + Water + proton => Formamide + L-glutamate  (cytosol)
   Genes: ECABU_RS22800
   MetaNetX MNXR33152

9. histidinol-phosphatase (HISTP), EC 3.1.3.15
   Water + L-Histidinol phosphate => L-Histidinol + hydrogenphosphate  (cytosol)
   Genes: 655817.3.2458_11_8.peg
   MetaNetX MNXR2969

10. histidinol dehydrogenase (HISTD), EC 1.1.1.23
   Water + L-Histidinol + 2 Nicotinamide adenine dinucleotide => 3 proton + L-histidine + 2 Nicotinamide adenine dinucleotide - reduced  (cytosol)
   Genes: 655817.3.2456_15.peg
   MetaNetX MNXR2968

11. Histidine Decarboxylase (HISDC), EC 4.1.1.22, 4.1.1.28
   proton + L-histidine => Carbon dioxide + Histamine  (cytosol)
   Genes: ECABU_RS22530 or WP_001005579.1
   Rhea 20843; KEGG R01167; MetaNetX MNXR100581

12. L-histidinol:NAD+ oxidoreductase (HISTDOX)
   L-Histidinol + Nicotinamide adenine dinucleotide <=> proton + L-Histidinal + Nicotinamide adenine dinucleotide - reduced  (cytosol)
   Genes: (WP_001529283.1 or ECABU_RS11920) or (WP_001529283.1 or ECABU_RS11920)
   MetaNetX MNXR58251

13. L-histidinal:NAD+ oxidoreductase (HISTLOX)
   Water + L-Histidinal + Nicotinamide adenine dinucleotide => 2 proton + L-histidine + Nicotinamide adenine dinucleotide - reduced  (cytosol)
   Genes: (ECABU_RS11920 or WP_001529283.1) or (WP_001529283.1 or ECABU_RS11920)
   MetaNetX MNXR59227

14. Imidazole Acetaldeyde Dehydrogenase (IMACTD), EC 1.2.1.3
   Water + imidazole-4-acetaldehyde + Nicotinamide adenine dinucleotide => 2 proton + imidazol-4-ylacetate + Nicotinamide adenine dinucleotide - reduced  (cytosol)
   Genes: WP_000115965.1 or WP_000153502.1 or WP_001075707.1 or WP_000183973.1
   Rhea 31062; KEGG R04065; MetaNetX MNXR95745

15. iad[c] amidohydrolase (INHINDH), EC 3.5.1.4
   Water + Indole-3-acetamide => indole-3-acetate + Ammonium  (cytosol)
   Genes: ECABU_RS01625
   MetaNetX MNXR81679

16. N-Formyl-L-aspartate amidohydrolase (NFASPAH)
   Water + N-Formyl-L-aspartate <=> L-aspartate + Formate  (cytosol)
   Genes: ECABU_RS10270